One subsystem of AGORA 1.03 Bacteroides plebeius M12, DSM 17135, a genome-scale metabolic model of Bacteroides plebeius M12, DSM 17135: 95 reactions and 12 genes.

reaction | equation | compartment | EC | gene rule | PMID
1-tetradecanoyl-sn-glycerol 3-phosphate O-acyltransferase (n-C12:0) | 1-acyl-sn-glycerol 3-phosphate(2-) + Dodecanoyl-ACP (n-C12:0ACP) => acyl carrier protein + 1,2-didodecanoyl-sn-glycerol 3-phosphate | cytosol | 2.3.1.51 | 484018.6.peg.1821 | -
2-methylbutanoyl-CoA[acyl-carrier-protein] transferase | 2-methylbutanoyl-CoA(4-) + acyl carrier protein <=> 2-methylbutanoyl-ACP,2-methylbutyryl-ACP + Coenzyme A | cytosol | - | 484018.6.peg.2613 | -
14-methyl-hexa-decanoyl-ACP[acyl-carrier-protein] transferase | 14-methyl-hexa-decanoyl-ACP + Coenzyme A <=> acyl carrier protein + fa12coa,Anteiso-C17:0 CoA Anteisoheptadecanoyl-CoA | cytosol | - | 484018.6.peg.2613 | -
12-methyl-tetra-decanoyl-ACP[acyl-carrier-protein] transferase | 12-methyl-tetra-decanoyl-ACP + Coenzyme A <=> acyl carrier protein + fa4coa,Anteiso-C15:0 CoA Anteisopentadecanoyl-CoA | cytosol | - | 484018.6.peg.2613 | -
2-methylpropionyl-CoA[acyl-carrier-protein] transferase | acyl carrier protein + isobutyryl-CoA(4-) <=> 2-methylpropionyl-ACP,isobutyryl-ACP + Coenzyme A | cytosol | - | 484018.6.peg.2613 | -
14-methyl-pentadecanoyl-ACP[acyl-carrier-protein] transferase | 14-methyl-pentadecanoyl-ACP + Coenzyme A <=> acyl carrier protein + fa6coa,Iso-C16:0 CoA Isohexadecanoyl-CoA | cytosol | - | 484018.6.peg.2613 | -
15-methyl-hexa-decanoyl-ACP[acyl-carrier-protein] transferase | 15-methyl-hexa-decanoyl-ACP + Coenzyme A <=> acyl carrier protein + fa11coa, Iso-C17:0 CoA Isoheptadecanoyl-CoA | cytosol | - | 484018.6.peg.2613 | -
13-methyl-tetra-decanoyl-ACP[acyl-carrier-protein] transferase | 13-methyl-tetra-decanoyl-ACP + Coenzyme A <=> acyl carrier protein + fa3coa,Iso-C15:0 CoA Isopentadecanoyl-CoA | cytosol | - | 484018.6.peg.2613 | -
12-methyl-tridecanoyl-ACP[acyl-carrier-protein] transferase | 12-methyl-tridecanoyl-ACP + Coenzyme A <=> acyl carrier protein + fa1coa,Iso-C14:0 CoA Isotetradecanoyl-CoA | cytosol | - | 484018.6.peg.2613 | -
3-methylbutanoyl-CoA[acyl-carrier-protein] transferase | acyl carrier protein + Isovaleryl-CoA <=> 3-methylbutanoyl-ACP,isovaleryl-ACP + Coenzyme A | cytosol | - | 484018.6.peg.2613 | -
hexadecanoyl-ACP[acyl-carrier-protein] transferase | Coenzyme A + Palmitoyl-ACP (n-C16:0ACP) <=> acyl carrier protein + Palmitoyl-CoA (n-C16:0CoA) | cytosol | - | 484018.6.peg.2613 | -
stearyl-ACP[acyl-carrier-protein] transferase | Coenzyme A + Octadecanoyl-ACP (n-C18:0ACP) <=> acyl carrier protein + Stearoyl-CoA (n-C18:0CoA) | cytosol | - | 484018.6.peg.2613 | -
tetradecanoyl-ACP[acyl-carrier-protein] transferase | Coenzyme A + Myristoyl-ACP (n-C14:0ACP) <=> acyl carrier protein + Tetradecanoyl-CoA (n-C14:0CoA) | cytosol | - | 484018.6.peg.2613 | -
myristoyl-1-acylglycerol-3-phosphate O-acyltransferase | 1-tetradecanoyl-sn-glycerol 3-phosphate + Tetradecanoyl-CoA (n-C14:0CoA) => Coenzyme A + 1,2-ditetradecanoyl-sn-glycerol 3-phosphate | cytosol | - | 484018.6.peg.1821 | -
CDP-diacylglycerol synthetase (n-C14:0) | CTP + proton + 1,2-ditetradecanoyl-sn-glycerol 3-phosphate => CDP-1,2-ditetradecanoylglycerol + Diphosphate | cytosol | 2.7.7.41 | 484018.6.peg.2208 | -
Phosphatidylserine syntase (n-C14:0) | CDP-1,2-ditetradecanoylglycerol + L-serine => CMP + proton + phosphatidylserine (ditetradecanoyl, n-C14:0) | cytosol | - | 484018.6.peg.1095 | -
Phosphatidylserine decarboxylase (n-C14:0) | proton + phosphatidylserine (ditetradecanoyl, n-C14:0) => carbon dioxide + phosphatidylethanolamine (ditetradecanoyl, n-C14:0) | cytosol | - | 484018.6.peg.1094 | -
stearoyl-1-acylglycerol-3-phosphate O-acyltransferase | 1-octadecanoyl-sn-glycerol 3-phosphate + Stearoyl-CoA (n-C18:0CoA) => Coenzyme A + 1,2-dioctadecanoyl-sn-glycerol 3-phosphate | cytosol | - | 484018.6.peg.1821 | -
CDP-diacylglycerol synthetase (n-C18:0) | CTP + proton + 1,2-dioctadecanoyl-sn-glycerol 3-phosphate => CDP-1,2-dioctadecanoylglycerol + Diphosphate | cytosol | 2.7.7.41 | 484018.6.peg.2208 | -
Phosphatidylserine syntase (n-C18:0) | CDP-1,2-dioctadecanoylglycerol + L-serine => CMP + proton + phosphatidylserine (dioctadecanoyl, n-C18:0) | cytosol | 2.7.8.8 | 484018.6.peg.1095 | -
Phosphatidylserine decarboxylase (n-C18:0) | proton + phosphatidylserine (dioctadecanoyl, n-C18:0) => carbon dioxide + phosphatidylethanolamine (dioctadecanoyl, n-C18:0) | cytosol | 4.1.1.65 | 484018.6.peg.1094 | -
palmitoyl-1-acylglycerol-3-phosphate O-acyltransferase | 1-hexadecanoyl-sn-glycerol 3-phosphate + Palmitoyl-CoA (n-C16:0CoA) => Coenzyme A + 1,2-dihexadecanoyl-sn-glycerol 3-phosphate | cytosol | - | 484018.6.peg.1821 | -
CDP-diacylglycerol synthetase (n-C16:0) | CTP + proton + 1,2-dihexadecanoyl-sn-glycerol 3-phosphate => CDP-1,2-dihexadecanoylglycerol + Diphosphate | cytosol | 2.7.7.41 | 484018.6.peg.2208 | -
Phosphatidylserine syntase (n-C16:0) | CDP-1,2-dihexadecanoylglycerol + L-serine => CMP + proton + phosphatidylserine (dihexadecanoyl, n-C16:0) | cytosol | 2.7.8.8 | 484018.6.peg.1095 | -
Phosphatidylserine decarboxylase (n-C16:0) | proton + phosphatidylserine (dihexadecanoyl, n-C16:0) => carbon dioxide + phosphatidylethanolamine (dihexadecanoyl, n-C16:0) | cytosol | 4.1.1.65 | 484018.6.peg.1094 | -
isotetradecanoyl-1-acylglycerol-3-phosphate O-acyltransferase | 1-isotetradecanoyl-sn-glycerol 3-phosphate (12-methyl-tridecanoyl, iso-C14) + fa1coa,Iso-C14:0 CoA Isotetradecanoyl-CoA => Coenzyme A + proton + 1,2-diisotetradecanoyl-sn-glycerol 3-phosphate (12-methyl-tridecanoyl, iso-C14) | cytosol | - | 484018.6.peg.1821 | -
isotetradecanoyl-phosphatidate cytidylyltransferase | CTP + proton + 1,2-diisotetradecanoyl-sn-glycerol 3-phosphate (12-methyl-tridecanoyl, iso-C14) => CDP-1,2-diisotetradecanoylglycerol (12-methyl-tridecanoyl, iso-C14) + Diphosphate | cytosol | - | 484018.6.peg.2208 | -
isotetradecanoyl-CDPdiacylglycerol-serine O-phosphatidyltransferase | CDP-1,2-diisotetradecanoylglycerol (12-methyl-tridecanoyl, iso-C14) + L-serine => CMP + proton + Phosphatidylserine (12-methyl-tridecanoyl, iso-C14) | cytosol | - | 484018.6.peg.1095 | -
isotetradecanoyl-phosphatidylserine decarboxylase | proton + Phosphatidylserine (12-methyl-tridecanoyl, iso-C14) => carbon dioxide + Phosphatidylethanolamine (12-methyl-tridecanoyl, iso-C14) | cytosol | - | 484018.6.peg.1094 | -
isopentadecanoyl-1-acylglycerol-3-phosphate O-acyltransferase | 1-isopentadecanoyl-sn-glycerol 3-phosphate (13-methyl-tetradecanoyl, iso-C15) + fa3coa,Iso-C15:0 CoA Isopentadecanoyl-CoA => Coenzyme A + proton + 1,2-diisopentadecanoyl-sn-glycerol 3-phosphate (13-methyl-tetradecanoyl, iso-C15) | cytosol | - | 484018.6.peg.1821 | -
isopentadecanoyl-phosphatidate cytidylyltransferase | CTP + proton + 1,2-diisopentadecanoyl-sn-glycerol 3-phosphate (13-methyl-tetradecanoyl, iso-C15) => CDP-1,2-diisopentadecanoylglycerol (13-methyl-tetradecanoyl, iso-C15) + Diphosphate | cytosol | - | 484018.6.peg.2208 | -
isopentadecanoyl-CDPdiacylglycerol-serine O-phosphatidyltransferase | CDP-1,2-diisopentadecanoylglycerol (13-methyl-tetradecanoyl, iso-C15) + L-serine => CMP + proton + Phosphatidylserine (13-methyl-tetradecanoyl, iso-C15) | cytosol | - | 484018.6.peg.1095 | -
isopentadecanoyl-phosphatidylserine decarboxylase | proton + Phosphatidylserine (13-methyl-tetradecanoyl, iso-C15) => carbon dioxide + Phosphatidylethanolamine (13-methyl-tetradecanoyl, iso-C15) | cytosol | - | 484018.6.peg.1094 | -
isoheptadecanoyl-1-acylglycerol-3-phosphate O-acyltransferase | 1-isoheptadecanoyl-sn-glycerol 3-phosphate (15-methyl-hexadecanoyl, iso-C17) + fa11coa, Iso-C17:0 CoA Isoheptadecanoyl-CoA => Coenzyme A + 1,2-diisoheptadecanoyl-sn-glycerol 3-phosphate (15-methyl-hexadecanoyl, iso-C17) | cytosol | - | 484018.6.peg.1821 | -
isoheptadecanoyl-phosphatidate cytidylyltransferase | CTP + proton + 1,2-diisoheptadecanoyl-sn-glycerol 3-phosphate (15-methyl-hexadecanoyl, iso-C17) => CDP-1,2-diisoheptadecanoylglycerol (15-methyl-hexadecanoyl, iso-C17) + Diphosphate | cytosol | - | 484018.6.peg.2208 | -
isoheptadecanoyl-CDPdiacylglycerol-serine O-phosphatidyltransferase | CDP-1,2-diisoheptadecanoylglycerol (15-methyl-hexadecanoyl, iso-C17) + L-serine => CMP + proton + Phosphatidylserine (15-methyl-hexadecanoyl, iso-C17) | cytosol | - | 484018.6.peg.1095 | -
isoheptadecanoyl-phosphatidylserine decarboxylase | proton + Phosphatidylserine (15-methyl-hexadecanoyl, iso-C17) => carbon dioxide + Phosphatidylethanolamine (15-methyl-hexadecanoyl, iso-C17) | cytosol | - | 484018.6.peg.1094 | -
isohexadecanoyl-1-acylglycerol-3-phosphate O-acyltransferase | 1-isohexadecanoyl-sn-glycerol 3-phosphate (14-methyl-pentadecanoyl, iso-C16) + fa6coa,Iso-C16:0 CoA Isohexadecanoyl-CoA => Coenzyme A + proton + 1,2-diisohexadecanoyl-sn-glycerol 3-phosphate (14-methyl-pentadecanoyl, iso-C16) | cytosol | - | 484018.6.peg.1821 | -
isohexadecanoyl-phosphatidate cytidylyltransferase | CTP + proton + 1,2-diisohexadecanoyl-sn-glycerol 3-phosphate (14-methyl-pentadecanoyl, iso-C16) => CDP-1,2-diisohexadecanoylglycerol (14-methyl-pentadecanoyl, iso-C16) + Diphosphate | cytosol | - | 484018.6.peg.2208 | -
isohexadecanoyl-CDPdiacylglycerol-serine O-phosphatidyltransferase | CDP-1,2-diisohexadecanoylglycerol (14-methyl-pentadecanoyl, iso-C16) + L-serine => CMP + proton + Phosphatidylserine (14-methyl-pentadecanoyl, iso-C16) | cytosol | - | 484018.6.peg.1095 | -
isohexadecanoyl-phosphatidylserine decarboxylase | proton + Phosphatidylserine (14-methyl-pentadecanoyl, iso-C16) => carbon dioxide + Phosphatidylethanolamine (14-methyl-pentadecanoyl, iso-C16) | cytosol | - | 484018.6.peg.1094 | -
anteisopentadecanoyl-1-acylglycerol-3-phosphate O-acyltransferase | 1-anteisopentadecanoyl-sn-glycerol 3-phosphate (12-methyl-tetradecanoyl, anteiso-C15) + fa4coa,Anteiso-C15:0 CoA Anteisopentadecanoyl-CoA => Coenzyme A + proton + 1,2-dianteisopentadecanoyl-sn-glycerol 3-phosphate (12-methyl-tetradecanoyl, anteiso-C15) | cytosol | - | 484018.6.peg.1821 | -
anteisopentadecanoyl-phosphatidate cytidylyltransferase | CTP + proton + 1,2-dianteisopentadecanoyl-sn-glycerol 3-phosphate (12-methyl-tetradecanoyl, anteiso-C15) => CDP-1,2-dianteisopentadecanoylglycerol (12-methyl-tetradecanoyl, anteiso-C15) + Diphosphate | cytosol | - | 484018.6.peg.2208 | -
anteisopentadecanoyl-CDPdiacylglycerol-serine O-phosphatidyltransferase | CDP-1,2-dianteisopentadecanoylglycerol (12-methyl-tetradecanoyl, anteiso-C15) + L-serine => CMP + proton + Phosphatidylserine (12-methyl-tetradecanoyl, anteiso-C15) | cytosol | - | 484018.6.peg.1095 | -
anteisopentadecanoyl-phosphatidylserine decarboxylase | proton + Phosphatidylserine (12-methyl-tetradecanoyl, anteiso-C15) => carbon dioxide + Phosphatidylethanolamine (12-methyl-tetradecanoyl, anteiso-C15) | cytosol | - | 484018.6.peg.1094 | -
anteisoheptadecanoyl-1-acylglycerol-3-phosphate O-acyltransferase | 1-anteisoheptadecanoyl-sn-glycerol 3-phosphate (14-methyl-hexadecanoyl, anteiso-C17) + fa12coa,Anteiso-C17:0 CoA Anteisoheptadecanoyl-CoA => Coenzyme A + 1,2-dianteisoheptadecanoyl-sn-glycerol 3-phosphate (14-methyl-hexadecanoyl, anteiso-C17) | cytosol | - | 484018.6.peg.1821 | -
anteisoheptadecanoyl-phosphatidate cytidylyltransferase | CTP + proton + 1,2-dianteisoheptadecanoyl-sn-glycerol 3-phosphate (14-methyl-hexadecanoyl, anteiso-C17) => CDP-1,2-dianteisoheptadecanoylglycerol (14-methyl-hexadecanoyl, anteiso-C17) + Diphosphate | cytosol | - | 484018.6.peg.2208 | -
anteisoheptadecanoyl-CDPdiacylglycerol-serine O-phosphatidyltransferase | CDP-1,2-dianteisoheptadecanoylglycerol (14-methyl-hexadecanoyl, anteiso-C17) + L-serine => CMP + proton + Phosphatidylserine (14-methyl-hexadecanoyl, anteiso-C17) | cytosol | - | 484018.6.peg.1095 | -
anteisoheptadecanoyl-phosphatidylserine decarboxylase | proton + Phosphatidylserine (14-methyl-hexadecanoyl, anteiso-C17) => carbon dioxide + Phosphatidylethanolamine (14-methyl-hexadecanoyl, anteiso-C17) | cytosol | - | 484018.6.peg.1094 | -
CDP-diacylglycerol synthetase (n-C12:0) | CTP + proton + 1,2-didodecanoyl-sn-glycerol 3-phosphate => CDP-1,2-didodecanoylglycerol + Diphosphate | cytosol | 2.7.7.41 | 484018.6.peg.2208 | -
Phosphatidylserine syntase (n-C12:0) | CDP-1,2-didodecanoylglycerol + L-serine => CMP + proton + phosphatidylserine (didodecanoyl, n-C12:0) | cytosol | 2.7.8.8 | 484018.6.peg.1095 | -
Phosphatidylserine decarboxylase (n-C12:0) | proton + phosphatidylserine (didodecanoyl, n-C12:0) => carbon dioxide + phosphatidylethanolamine (didodecanoyl, n-C12:0) | cytosol | 4.1.1.65 | 484018.6.peg.1094 | -
1-tetradecanoyl-sn-glycerol 3-phosphate O-acyltransferase (n-C14:0) | 1-tetradecanoyl-sn-glycerol 3-phosphate + Myristoyl-ACP (n-C14:0ACP) => acyl carrier protein + 1,2-ditetradecanoyl-sn-glycerol 3-phosphate | cytosol | 2.3.1.51 | 484018.6.peg.1821 | -
1-tetradec-7-enoyl-sn-glycerol 3-phosphate O-acyltransferase (n-C14:1) | 1-tetradec-7-enoyl-sn-glycerol 3-phosphate + cis-tetradec-7-enoyl-[acyl-carrier protein] (n-C14:1) => acyl carrier protein + 1,2-ditetradec-7-enoyl-sn-glycerol 3-phosphate | cytosol | 2.3.1.51 | 484018.6.peg.1821 | -
CDP-diacylglycerol synthetase (n-C14:1) | CTP + proton + 1,2-ditetradec-7-enoyl-sn-glycerol 3-phosphate => CDP-1,2-ditetradec-7-enoylglycerol + Diphosphate | cytosol | 2.7.7.41 | 484018.6.peg.2208 | -
Phosphatidylserine syntase (n-C14:1) | CDP-1,2-ditetradec-7-enoylglycerol + L-serine => CMP + proton + phosphatidylserine (ditetradec-7-enoyl, n-C14:1) | cytosol | - | 484018.6.peg.1095 | -
Phosphatidylserine decarboxylase (n-C14:1) | proton + phosphatidylserine (ditetradec-7-enoyl, n-C14:1) => carbon dioxide + phosphatidylethanolamine (ditetradec-7-enoyl, n-C14:1) | cytosol | - | 484018.6.peg.1094 | -
1-hexadecanoyl-sn-glycerol 3-phosphate O-acyltransferase (n-C16:0) | 1-hexadecanoyl-sn-glycerol 3-phosphate + Palmitoyl-ACP (n-C16:0ACP) => acyl carrier protein + 1,2-dihexadecanoyl-sn-glycerol 3-phosphate | cytosol | 2.3.1.51 | 484018.6.peg.1821 | -
1-hexadec-7-enoyl-sn-glycerol 3-phosphate O-acyltransferase (n-C16:1) | 1-hexadec-9-enoyl-sn-glycerol 3-phosphate + cis-hexadec-9-enoyl-[acyl-carrier protein] (n-C16:1) => acyl carrier protein + 1,2-dihexadec-9-enoyl-sn-glycerol 3-phosphate | cytosol | 2.3.1.51 | 484018.6.peg.1821 | -
CDP-diacylglycerol synthetase (n-C16:1) | CTP + proton + 1,2-dihexadec-9-enoyl-sn-glycerol 3-phosphate => CDP-1,2-dihexadec-9-enoylglycerol + Diphosphate | cytosol | 2.7.7.41 | 484018.6.peg.2208 | -
Phosphatidylserine syntase (n-C16:1) | CDP-1,2-dihexadec-9-enoylglycerol + L-serine => CMP + proton + phosphatidylserine (dihexadec-9-enoyl, n-C16:1) | cytosol | 2.7.8.8 | 484018.6.peg.1095 | -
Phosphatidylserine decarboxylase (n-C16:1) | proton + phosphatidylserine (dihexadec-9-enoyl, n-C16:1) => carbon dioxide + phosphatidylethanolamine (dihexadec-9enoyl, n-C16:1) | cytosol | 4.1.1.65 | 484018.6.peg.1094 | -
1-octadecanoyl-sn-glycerol 3-phosphate O-acyltransferase (n-C18:0) | 1-octadecanoyl-sn-glycerol 3-phosphate + Octadecanoyl-ACP (n-C18:0ACP) => acyl carrier protein + 1,2-dioctadecanoyl-sn-glycerol 3-phosphate | cytosol | 2.3.1.51 | 484018.6.peg.1821 | -
1-octadec-7-enoyl-sn-glycerol 3-phosphate O-acyltransferase (n-C18:1) | 1-octadec-11-enoyl-sn-glycerol 3-phosphate + cis-octadec-11-enoyl-[acyl-carrier protein] (n-C18:1) => acyl carrier protein + 1,2-dioctadec-11-enoyl-sn-glycerol 3-phosphate | cytosol | 2.3.1.51 | 484018.6.peg.1821 | -
CDP-diacylglycerol synthetase (n-C18:1) | CTP + proton + 1,2-dioctadec-11-enoyl-sn-glycerol 3-phosphate => CDP-1,2-dioctadec-11-enoylglycerol + Diphosphate | cytosol | 2.7.7.41 | 484018.6.peg.2208 | -
Phosphatidylserine syntase (n-C18:1) | CDP-1,2-dioctadec-11-enoylglycerol + L-serine => CMP + proton + phosphatidylserine (dioctadec-11-enoyl, n-C18:1) | cytosol | 2.7.8.8 | 484018.6.peg.1095 | -
Phosphatidylserine decarboxylase (n-C18:1) | proton + phosphatidylserine (dioctadec-11-enoyl, n-C18:1) => carbon dioxide + phosphatidylethanolamine (dioctadec-11-enoyl, n-C18:1) | cytosol | 4.1.1.65 | 484018.6.peg.1094 | -
myristoyl-cardiolipin synthase | 2 Phosphatidylglycerol (ditetradecanoyl, n-C14:0) <=> cardiolipin (tetratetradecanoyl, n-C14:0) + Glycerol | cytosol | - | 484018.6.peg.2228 or 484018.6.peg.57 | -
palmitoyl-cardiolipin synthase | 2 Phosphatidylglycerol (dihexadecanoyl, n-C16:0) <=> cardiolipin (tetrahexadecanoyl, n-C16:0) + Glycerol | cytosol | - | 484018.6.peg.2228 or 484018.6.peg.57 | -
stearoyl-cardiolipin synthase | 2 Phosphatidylglycerol (dioctadecanoyl, n-C18:0) <=> cardiolipin (tetraoctadecanoyl, n-C18:0) + Glycerol | cytosol | - | 484018.6.peg.2228 or 484018.6.peg.57 | -
anteisopentadecanoyl-cardiolipin synthase | 2 Phosphatidylglycerol (12-methyl-tetradecanoyl, anteiso-C15) <=> cardiolipin (12-methyl-tetradecanoyl, anteiso-C15) + Glycerol | cytosol | - | 484018.6.peg.2228 or 484018.6.peg.57 | -
anteisoheptadecanoyl-cardiolipin synthase | 2 Phosphatidylglycerol (14-methyl-hexadecanoyl, anteiso-C17) <=> cardiolipin (14-methyl-hexadecanoyl, anteiso-C17) + Glycerol | cytosol | - | 484018.6.peg.2228 or 484018.6.peg.57 | -
isotetradecanoyl-cardiolipin synthase | 2 Phosphatidylglycerol (12-methyltridecanoyl, iso-C14) <=> cardiolipin (12-methyl-tridecanoyl, iso-C14) + Glycerol | cytosol | - | 484018.6.peg.2228 or 484018.6.peg.57 | -
isopentadecanoyl-cardiolipin synthase | 2 Phosphatidylglycerol (13-methyltetradecanoyl, iso-C15) <=> cardiolipin (13-methyl-tetradecanoyl, iso-C15) + Glycerol | cytosol | - | 484018.6.peg.2228 or 484018.6.peg.57 | -
isohexadecanoyl-cardiolipin synthase | 2 Phosphatidylglycerol (14-methylpentadecanoyl, iso-C16) <=> cardiolipin (14-methyl-pentadecanoyl, iso-C16) + Glycerol | cytosol | - | 484018.6.peg.2228 or 484018.6.peg.57 | -
isoheptadecanoyl-cardiolipin synthase | 2 Phosphatidylglycerol (15-methyl-hexadecanoyl, iso-C17) <=> cardiolipin (15-methyl-hexadecanoyl, iso-C17) + Glycerol | cytosol | - | 484018.6.peg.2228 or 484018.6.peg.57 | -
diacylglycerol kinase (n-C12:0) | 1,2-Diacyl-sn-glycerol (didodecanoyl, n-C12:0) + ATP => ADP + proton + 1,2-didodecanoyl-sn-glycerol 3-phosphate | cytosol | - | 484018.6.peg.2599 | -
diacylglycerol kinase (n-C14:0) | 1,2-Diacyl-sn-glycerol (ditetradecanoyl, n-C14:0) + ATP => ADP + proton + 1,2-ditetradecanoyl-sn-glycerol 3-phosphate | cytosol | - | 484018.6.peg.2599 | -
diacylglycerol kinase (n-C14:1) | 1,2-Diacyl-sn-glycerol (ditetradec-7-enoyl, n-C14:1) + ATP => ADP + proton + 1,2-ditetradec-7-enoyl-sn-glycerol 3-phosphate | cytosol | - | 484018.6.peg.2599 | -
diacylglycerol kinase (n-C16:0) | 1,2-Diacyl-sn-glycerol (dihexadecanoyl, n-C16:0) + ATP => ADP + proton + 1,2-dihexadecanoyl-sn-glycerol 3-phosphate | cytosol | 2.7.1.107 | 484018.6.peg.2599 | -
diacylglycerol kinase (n-C16:1) | 1,2-Diacyl-sn-glycerol (dihexadec-9-enoyl, n-C16:1) + ATP => ADP + proton + 1,2-dihexadec-9-enoyl-sn-glycerol 3-phosphate | cytosol | - | 484018.6.peg.2599 | -
diacylglycerol kinase (n-C18:0) | 1,2-Diacyl-sn-glycerol (dioctadecanoyl, n-C18:0) + ATP => ADP + proton + 1,2-dioctadecanoyl-sn-glycerol 3-phosphate | cytosol | - | 484018.6.peg.2599 | -
diacylglycerol kinase (n-C18:1) | 1,2-Diacyl-sn-glycerol (dioctadec-11-enoyl, n-C18:1) + ATP => ADP + proton + 1,2-dioctadec-11-enoyl-sn-glycerol 3-phosphate | cytosol | - | 484018.6.peg.2599 | -
Glycerophosphodiester Phosphodiesterase (Glycerophosphocholine) | sn-Glycero-3-phosphocholine + Water => Choline + Glycerol 3-phosphate + proton | cytosol | 3.1.4.2, 3.1.4.46 | 484018.6.peg.2090 | -
Glycerol-3-Phosphate Dehydrogenase (NAD) | Glycerol 3-phosphate + Nicotinamide adenine dinucleotide <=> Dihydroxyacetone phosphate + proton + Nicotinamide adenine dinucleotide - reduced | cytosol | 1.1.1.8, 1.1.1.94 | 484018.6.peg.1777 | -
Alkaline Phosphatase | Dihydroxyacetone phosphate + Water => glycerone + hydrogenphosphate | cytosol | 3.1.3, 3.1.3.1, 3.1.3.2 | 484018.6.peg.1191 or 484018.6.peg.1957 | -
glycerol-3-phosphate dehydrogenase (NADP) | Glycerol 3-phosphate + Nicotinamide adenine dinucleotide phosphate <=> Dihydroxyacetone phosphate + proton + Nicotinamide adenine dinucleotide phosphate - reduced | cytosol | 1.1.1.94 | 484018.6.peg.1777 | -
Glycerophosphodiester phosphodiesterase (Glycerophosphoethanolamine) | sn-Glycero-3-phosphoethanolamine + Water => Ethanolamine + Glycerol 3-phosphate + proton | cytosol | 3.1.4.2, 3.1.4.46 | 484018.6.peg.2090 | -
Glycerophosphodiester phosphodiesterase (Glycerophosphoglycerol) | Glycerophosphoglycerol + Water => Glycerol 3-phosphate + Glycerol + proton | cytosol | 3.1.4.46 | 484018.6.peg.2090 | -
anteisoheptadecanoyl-Diacylglycerol kinase | 1,2-Dianteisoheptadecanoyl-sn-glycerol + ATP => ADP + proton + 1,2-dianteisoheptadecanoyl-sn-glycerol 3-phosphate (14-methyl-hexadecanoyl, anteiso-C17) | cytosol | - | 484018.6.peg.2599 | -
anteisopentadecanoyl-Diacylglycerol kinase | 1,2-Dianteisopentadecanoyl-sn-glycerol + ATP => ADP + proton + 1,2-dianteisopentadecanoyl-sn-glycerol 3-phosphate (12-methyl-tetradecanoyl, anteiso-C15) | cytosol | - | 484018.6.peg.2599 | -
isoheptadecanoyl-Diacylglycerol kinase | 1,2-Diisoheptadecanoyl-sn-glycerol + ATP => ADP + proton + 1,2-diisoheptadecanoyl-sn-glycerol 3-phosphate (15-methyl-hexadecanoyl, iso-C17) | cytosol | - | 484018.6.peg.2599 | -
isohexadecanoyl-Diacylglycerol kinase | 1,2-Diisohexadecanoyl-sn-glycerol + ATP => ADP + proton + 1,2-diisohexadecanoyl-sn-glycerol 3-phosphate (14-methyl-pentadecanoyl, iso-C16) | cytosol | - | 484018.6.peg.2599 | -
isopentadecanoyl-Diacylglycerol kinase | 1,2-Diisopentadecanoyl-sn-glycerol + ATP => ADP + proton + 1,2-diisopentadecanoyl-sn-glycerol 3-phosphate (13-methyl-tetradecanoyl, iso-C15) | cytosol | - | 484018.6.peg.2599 | -
isotetradecanoyl-Diacylglycerol kinase | 1,2-Diisotetradecanoyl-sn-glycerol + ATP => ADP + proton + 1,2-diisotetradecanoyl-sn-glycerol 3-phosphate (12-methyl-tridecanoyl, iso-C14) | cytosol | - | 484018.6.peg.2599 | -

Subsystem: Glycerophospholipid metabolism